One subsystem of AGORA2 Parabacteroides distasonis CL03T12C09, a genome-scale metabolic model of Parabacteroides distasonis CL03T12C09, version 2.01: 30 reactions and 46 genes.
Reactions are grouped by the subsystem they have in other AGORA2 strains.

1. 4-amino-4-deoxychorismate synthase, EC 2.6.1.85
   chorismate + L-glutamine => 4-amino-4-deoxychorismate + L-glutamate  (cytoplasm)
   Genes: 999416.3.1494_22.peg or 999416.3.2056_21.peg

2. 4-aminobenzoate synthase, EC 4.1.3.38
   4-amino-4-deoxychorismate => 4-Aminobenzoate + H+ + Pyruvate  (cytoplasm)
   Genes: 999416.3.1495.peg

3. dihydropteroate synthase, EC 2.5.1.15
   2-Amino-4-hydroxy-6-hydroxymethyl-7,8-dihydropteridine + 4-Aminobenzoate => Dihydropteroate + H2O  (cytoplasm)
   Genes: HMPREF1075_RS15255 or WP_005859770.1 or WP_005860101.1

4. dihydrofolate synthase, EC 6.3.2.12
   ATP + Dihydropteroate + L-glutamate => ADP + 7,8-Dihydrofolate + H+ + phosphate  (cytoplasm)
   Genes: 999416.3.1913_11_19.peg

5. dihydrofolate reductase, EC 1.5.1.3
   7,8-Dihydrofolate + NADP+ <=> Folate + NADPH  (cytoplasm)
   Genes: WP_036629069.1 or WP_005860460.1 or WP_005858200.1 or HMPREF1075_RS13030 or HMPREF1075_RS10450 or HMPREF1075_RS05740

6. Dihydrofolate Reductase, EC 1.5.1.3
   7,8-Dihydrofolate + H+ + NADPH <=> NADP+ + 5,6,7,8-Tetrahydrofolate  (cytoplasm)
   Genes: 999416.3.1163_12.peg or 999416.3.2142_12.peg or 999416.3.2669_12.peg

7. 5-Formyltetrahydrofolate:L-glutamate N-formiminotransferase
   5-formyltetrahydrofolate(2-) + L-glutamate <=> H+ + N-Formyl-L-glutamate + 5,6,7,8-Tetrahydrofolate  (cytoplasm)
   Genes: HMPREF1075_RS11360 or WP_005858220.1

8. TetrahydrofolateL-glutamate gamma-ligase (ADP-forming), EC 6.3.2.17
   ATP + L-glutamate + 5,6,7,8-Tetrahydrofolate => ADP + H+ + phosphate + Tetrahydrofolyl-[Glu](2)  (cytoplasm)
   Genes: 999416.3.1913_11_19.peg

9. Formate-Tetrahydrofolate Ligase, EC 6.3.2.17
   ATP + Formate + 5,6,7,8-Tetrahydrofolate => 10-Formyltetrahydrofolate + ADP + phosphate  (cytoplasm)
   Genes: HMPREF1075_RS08150 or WP_005857104.1

10. Folylpolyglutamate Synthetase (10Fthf), EC 6.3.2.17
   10-Formyltetrahydrofolate + ATP + 4 L-glutamate => 10-formyltetrahydrofolate-[Glu](5) + ADP + 3 H2O + H+ + phosphate  (cytoplasm)
   Genes: (WP_005857576.1 or HMPREF1075_RS09370) and HMPREF1075_RS09370

11. Methenyltetrahydrofolate Cyclohydrolase, EC 3.5.4.9
   H2O + 5,10-Methenyltetrahydrofolate <=> 10-Formyltetrahydrofolate + H+  (cytoplasm)
   Genes: WP_005857104.1 or HMPREF1075_RS08150 or (HMPREF1075_RS19915 and HMPREF1075_RS19915)

12. Glutamate formiminotransferase (EC 2.1.2.5) @ Glutamate formyltransferase
   5-Formiminotetrahydrofolate + L-glutamate <=> N-Formimidoyl-L-glutamate + H+ + 5,6,7,8-Tetrahydrofolate  (cytoplasm)
   Genes: WP_005859153.1 or HMPREF1075_RS13670 or HMPREF1075_RS11360 or WP_005858220.1

13. Glycine Cleavage System, EC 2.1.2.10
   Glycine + NAD+ + 5,6,7,8-Tetrahydrofolate => CO2 + 5,10-Methylenetetrahydrofolate + NADH + Ammonium  (cytoplasm)
   Genes: HMPREF1075_RS17615 or purN

14. methylenetetrahydrofolate reductase NADPH2, EC 1.5.1.20
   5-Methyltetrahydrofolate + NADP+ <=> 2 H+ + 5,10-Methylenetetrahydrofolate + NADPH  (cytoplasm)
   Genes: HMPREF1075_RS11535

15. Methylenetetrahydrofolate Dehydrogenase (NADP), EC 1.5.1.5
   5,10-Methylenetetrahydrofolate + NADP+ <=> 5,10-Methenyltetrahydrofolate + NADPH  (cytoplasm)
   Genes: HMPREF1075_RS19915 and HMPREF1075_RS19915

16. aminomethyltransferase
   5-formyltetrahydrofolate(2-) + H+ <=> H2O + 5,10-Methenyltetrahydrofolate  (cytoplasm)
   Genes: HMPREF1075_RS17615 or purN

17. Formiminotetrahydrofolate Cyclodeaminase (Ec 4.3.1.4), EC 3.2.1.18
   5-Formiminotetrahydrofolate + 2 H+ <=> 5,10-Methenyltetrahydrofolate + Ammonium  (cytoplasm)
   Genes: HMPREF1075_RS13660

18. rxn03005
   N2-Formyl-N1-(5-phospho-D-ribosyl)glycinamide + 2 H+ + 5,6,7,8-Tetrahydrofolate <=> N1-(5-Phospho-D-ribosyl)glycinamide + H2O + 5,10-Methenyltetrahydrofolate  (cytoplasm)
   Genes: HMPREF1075_RS17615 or purN

19. dihydropteroate synthase, EC 2.5.1.15
   2-Amino-4-hydroxy-6-hydroxymethyl-7,8-dihydropteridine diphosphate + 4-Aminobenzoate => Dihydropteroate + Diphosphate  (cytoplasm)
   Genes: 999416.3.3131.peg

20. alkaline phosphatase (Dihydroneopterin), EC 3.1.3.1
   7,8-dihydroneopterin 3-triphosphate(4-) + 3 H2O => Dihydroneopterin + 2 H+ + 3 phosphate  (cytoplasm)
   Genes: WP_005860025.1 or WP_005857320.1 or WP_036628660.1 or HMPREF1075_RS04555 or HMPREF1075_RS08680 or HMPREF1075_RS15930 or HMPREF1075_RS15940

21. dihydroneopterin aldolase, EC 4.1.2.25
   Dihydroneopterin => 2-Amino-4-hydroxy-6-hydroxymethyl-7,8-dihydropteridine + glycolaldehyde  (cytoplasm)
   Genes: 999416.3.663_7.peg

22. 2-amino-4-hydroxy-6-hydroxymethyldihydropteridine diphosphokinase, EC 2.7.6.3
   2-Amino-4-hydroxy-6-hydroxymethyl-7,8-dihydropteridine + ATP => 2-Amino-4-hydroxy-6-hydroxymethyl-7,8-dihydropteridine diphosphate + AMP + H+  (cytoplasm)
   Genes: 999416.3.43.peg

23. Meso-diaminopimelate D-dehydrogenase, EC 1.4.1.16
   meso-2,6-Diaminoheptanedioate + H2O + NADP+ <=> H+ + L-2-Amino-6-oxopimelate + NADPH + Ammonium  (cytoplasm)
   Genes: 999416.3.397.peg

24. Dihydroneopterin triphosphate pyrophosphatase, EC 3.6.1.-
   7,8-dihydroneopterin 3-triphosphate(4-) + H2O => Dihydroneopterin monophosphate + H+ + Diphosphate  (cytoplasm)

25. Dihydroneopterin monophosphate dephosphorylase, EC 3.6.1.-
   Dihydroneopterin monophosphate + H2O => Dihydroneopterin + phosphate  (cytoplasm)

26. 5-Formethyltetrahydrofolate Cyclo-Ligase, EC 6.3.3.2
   5-formyltetrahydrofolate(2-) + ATP => ADP + 5,10-Methenyltetrahydrofolate + phosphate  (cytoplasm)
   Genes: WP_022192887.1 or HMPREF1075_RS19840 or WP_005854978.1

27. GTP 7, 8-8, 9-Dihydrolase, EC 3.5.4.16
   GTP + H2O => Formamidopyrimidine nucleoside triphosphate  (cytoplasm)
   Genes: HMPREF1075_RS18270 or HMPREF1075_RS16965 or WP_005860444.1

28. Formamidopyrimidine Nucleoside Triphosphate 7, 8-8, 9-Dihydrolase, EC 3.5.4.16
   Formamidopyrimidine nucleoside triphosphate + H2O => 2,5-Diaminopyrimidine nucleoside triphosphate + Formate + H+  (cytoplasm)
   Genes: HMPREF1075_RS18270 or HMPREF1075_RS16965 or WP_005860444.1

29. GTP 7, 8-8, 9-Dihydrolase, EC 3.5.4.16
   2,5-Diaminopyrimidine nucleoside triphosphate => 2,5-Diamino-6-(5-triphosphoryl-3,4-trihydroxy-2-oxopentyl)- amino-4-oxopyrimidine  (cytoplasm)
   Genes: HMPREF1075_RS18270 or WP_005860444.1 or HMPREF1075_RS16965

30. 2-Amino-4-Hydroxy-6- (Erythro-1, 2, 3-Trihydroxypropyl) Dihydropteridine Triphosphate 7, 8-8, 9-Dihydrolase, EC 3.5.4.16
   7,8-dihydroneopterin 3-triphosphate(4-) + H2O => 2,5-Diamino-6-(5-triphosphoryl-3,4-trihydroxy-2-oxopentyl)- amino-4-oxopyrimidine  (cytoplasm)
   Genes: HMPREF1075_RS18270 or HMPREF1075_RS16965 or WP_005860444.1

Genes: HMPREF1075_RS11360, WP_005858220.1, 999416.3.1495.peg, 999416.3.1494_22.peg, 999416.3.2056_21.peg, WP_005860025.1, WP_005857320.1, WP_036628660.1, HMPREF1075_RS04555, HMPREF1075_RS08680, HMPREF1075_RS15930, HMPREF1075_RS15940, 999416.3.397.peg, WP_036629069.1, WP_005860460.1, WP_005858200.1, HMPREF1075_RS13030, HMPREF1075_RS10450, HMPREF1075_RS05740, 999416.3.1163_12.peg, 999416.3.2142_12.peg, 999416.3.2669_12.peg, 999416.3.1913_11_19.peg, 999416.3.663_7.peg, HMPREF1075_RS15255, WP_005859770.1, WP_005860101.1, 999416.3.3131.peg, HMPREF1075_RS17615, purN, HMPREF1075_RS13660, WP_005857576.1, HMPREF1075_RS09370, WP_022192887.1, HMPREF1075_RS19840, WP_005854978.1, HMPREF1075_RS08150, WP_005857104.1, WP_005859153.1, HMPREF1075_RS13670, 999416.3.43.peg, HMPREF1075_RS11535, HMPREF1075_RS19915, HMPREF1075_RS18270, HMPREF1075_RS16965, WP_005860444.1

Subsystem: Folate metabolism